bin_001 (David-Lee86/min-com-choc): D-fructuronate degradation
Organism: an organism or community that the file does not name
4 reactions and 4 genes.

reaction | equation | compartment | EC | gene rule | PMID
MANNONOXIDOREDUCT-RXN: D-mannonate dehydrogenase | D-fructuronate + NADH + H+ => D-mannonate + NAD+ | cytosol | - | (bin_001_contig8_477125_478528_+) or (bin_001_contig16_24885_26435_+) or (bin_001_contig3_148661_150214_+) | -
MANNONDEHYDRAT-RXN: D-mannonate hydro-lyase | D-mannonate => H2O + 2-dehydro-3-deoxy-D-gluconate | cytosol | - | - | -
DEOXYGLUCONOKIN-RXN: ATP:2-dehydro-3-deoxy-D-gluconate 6-phosphotransferase | 2-dehydro-3-deoxy-D-gluconate + ATP => H+ + 2-dehydro-3-deoxy-D-gluconate 6-phosphate + ADP | cytosol | - | - | -
KDPGALDOL-RXN: 2-dehydro-3-deoxy-D-gluconate-6-phosphate | 2-dehydro-3-deoxy-D-gluconate 6-phosphate => D-glyceraldehyde 3-phosphate + pyruvate | cytosol | - | bin_001_contig8_28992_29528_+ | -

Genes: bin_001_contig8_477125_478528_+, bin_001_contig16_24885_26435_+, bin_001_contig3_148661_150214_+, bin_001_contig8_28992_29528_+